One subsystem of Model Exported from COBRA Toolbox (HerbertYao/algal-pcFBA), a genome-scale metabolic model of an organism or community that the file does not name: 4 reactions and 3 genes.

- L-Galactono-1,4-lactone + 2 Ferricytochrome c → 3 H+ + Ascorbate + 2 Ferrocytochrome c in the chloroplast. L-galactonolactone dehydrogenase (EC 1.3.2.3), encoded by CHLREDRAFT_168454.
- 2 H+ + Hydrogen peroxide + 2 Ascorbate → 2 H2O + 2 Monodehydroascorbate in the chloroplast. L-ascorbate peroxidase (EC 1.11.1.11), encoded by CHLREDRAFT_129990.
- H+ + Hydrogen peroxide + Ascorbate → 2 H2O + Dehydroascorbate in the chloroplast. l-ascorbate peroxidase (EC 1.11.1.11), encoded by CHLREDRAFT_129990.
- Dehydroascorbate + 2 Reduced Glutathione → H+ + Ascorbate + Oxidised Glutathione in the chloroplast. glutathione dehydrogenase (ascorbate) (EC 1.8.5.1), encoded by CHLREDRAFT_143082.

Genes: CHLREDRAFT_168454, CHLREDRAFT_129990, CHLREDRAFT_143082

Subsystem: Carbohydrate metabolism: Ascorbate and aldarate metabolism